Organism: Escherichia coli (strain B / REL606)
Category: Metabolite Pathway / Metabolic
Propagated by homology from SMP0641431

## Summary
Phospholipids are membrane components in E. coli. The major phospholipids of E. coli are phosphatidylethanolamine, phosphatidylglycerol, and cardiolipin. All phospholipids contain sn-glycerol-3-phosphate esterified with fatty acids at the sn-1 and sn-2 positions. The reaction starts from a glycerone phosphate (dihydroxyacetone phosphate) produced in glycolysis. The glycerone phosphate is transformed into an sn-glycerol 3-phosphate (glycerol 3 phosphate) by NADPH-driven glycerol-3-phosphate dehydrogenase. sn-Glycerol 3-phosphate is transformed to a 1-acyl-sn-glycerol 3-phosphate (lysophosphatidic acid). This can be achieved by an sn-glycerol-3-phosphate acyltransferase that interacts either with a long-chain acyl-CoA or with an acyl-[acp]. The 1-acyl-sn-glycerol 3-phosphate is transformed into a 1,2-diacyl-sn-glycerol 3-phosphate (phosphatidic acid) through a 1-acylglycerol-3-phosphate O-acyltransferase. This compound is then converted into a CPD-diacylglycerol through a CTP phosphatidate cytididyltransferase. CPD-diacylglycerol can be transformed either into an L-1-phosphatidylserine or an L-1-phosphatidylglycerol-phosphate through a phosphatidylserine synthase or a phosphatidylglycerophosphate synthase, respectively. The L-1-phosphatidylserine transforms into L-1-phosphatidylethanolamine through a phosphatidylserine decarboxylase. On the other hand, L-1-phosphatidylglycerol-phosphate gets transformed into an L-1-phosphatidyl-glycerol through a phosphatidylglycerophosphatase. These 2 products combine to produce a cardiolipin and an ethanolamine. The L-1 phosphatidyl-glycerol can also interact with cardiolipin synthase resulting in a glycerol and a cardiolipin.

Pathway: Cardiolipin Biosynthesis CL(16:0/17:0cycw7/16:0/17:0cycw7) (SMP0671153)